One subsystem of filtered-Reactions.tbl (DriesClose/Validation-PaRMMoSaHN), a genome-scale metabolic model of an organism or community that the file does not name: 7 reactions and 3 genes.

1. L-Leucine:2-oxoglutarate aminotransferase, EC 2.6.1.42
   2-Oxoglutarate + L-Leucine <-> L-Glutamate + 4MOP  (cytosol)
   Genes: EGBHEG_18735
   KEGG R01090; MetaNetX MNXR96229

2. L-Valine:2-oxoglutarate aminotransferase, EC 2.6.1.42
   2-Oxoglutarate + L-Valine <-> L-Glutamate + 3-Methyl-2-oxobutanoate  (cytosol)
   Genes: EGBHEG_18735
   KEGG R01214; MetaNetX MNXR96230

3. L-Isoleucine:2-oxoglutarate aminotransferase, EC 2.6.1.42
   2-Oxoglutarate + L-Isoleucine <-> L-Glutamate + 3MOP  (cytosol)
   Genes: EGBHEG_18735
   KEGG R02199; MetaNetX MNXR96228

4. D-2-hydroxyacid dehydrogenase (NAD(+)), EC 1.1.1.345
   H+ + NADH + 4MOP -> NAD + D-2-Hydroxyisocaproate  (cytosol)
   Genes: EGBHEG_21415

5. Butanoyl-CoA:(acceptor) 2,3-oxidoreductase, EC 1.3.1.44
   H+ + NADH + Crotonyl-CoA -> NAD + Butyryl-CoA  (cytosol)
   Genes: EGBHEG_01665
   KEGG R01171; MetaNetX MNXR95305

6. trans-2-hexenoyl-CoA  reductase (NAD+), EC 1.3.1.44
   H+ + NADH + (2E)-Hexenoyl-CoA -> NAD + Hexanoyl-CoA  (cytosol)
   Genes: EGBHEG_01665
   MetaNetX MNXR117632

7. trans-2-enoyl-CoA reductase (NAD+), EC 1.3.1.44
   H+ + NADH + 4-methylpent-2-enoyl-CoA -> NAD + 4-methylpentanoyl-CoA  (cytosol)
   Genes: EGBHEG_01665

Subsystem: L-leucine degradation IV (Stickland reaction)